AGORA2 Escherichia coli P0304777 3, a genome-scale metabolic model of Escherichia coli P0304777 3: subsystems with one or two reactions

1. 3-Hydroxypropionyl-CoA hydro-lyase
   3-hydroxypropanoyl-CoA(4-) <-> H2O + acryloyl-CoA(4-)  (cytosol)
   Genes: ECP03047773_RS10775 or ECP03047773_RS02945
Subsystem: Carbon fixation pathways in prokaryotes

1. 3-oxoadipyl-CoA thiolase, EC 2.3.1.174
   CoA + 3-Oxoadipyl-CoA -> Acetyl-CoA + Succinyl-CoA  (cytosol)
Subsystem: Benzoate degradation

1. 4-Nitrophenyl phosphate phosphohydrolase, EC 3.1.3.1, 3.1.3.2, 3.1.3.41
   4-nitrophenyl phosphate(2-) + H2O -> H+ + phosphate + 4-Hydroxynitrobenzene, p-Nitrophenol  (cytosol)
   Genes: ECP03047773_RS20475
2. Acylamide aminohydrolase, EC 3.5.1.4
   Benzamide + H2O -> benzoate + Ammonium  (cytosol)
   Genes: ECP03047773_RS21075
Subsystem: Aminobenzoate degradation

1. Aminobutyraldehyde Dehydrogenase, EC 1.2.1.-, 1.2.1.19, 1.2.1.3
   4-Aminobutanal + H2O + NAD+ -> 4-Aminobutanoate + 2 H+ + NADH  (cytosol)
   Genes: ECP03047773_RS12795
2. Aspartate 1-Decarboxylase, EC 4.1.1.11, 4.1.1.15
   L-aspartate + H+ -> beta-alanine + CO2  (cytosol)
   Genes: 1116165.3.474.peg
Subsystem: Beta-alanine metabolism

1. Benzamide diffusion extracellular to periplasm
   Benzamide [extracellular space] <-> Benzamide [periplasm]
Subsystem: Transport, extracellular

1. isochorismatase, EC 3.3.2.1
   H2O + Isochorismate -> 2,3-Dihydro-2,3-dihydroxybenzoate + Pyruvate  (cytosol)
   Genes: ECP03047773_RS19570
2. 2,3-dihydro-2,3-dihydroxybenzoate dehydrogenase, EC 1.3.1.28
   2,3-Dihydro-2,3-dihydroxybenzoate + NAD+ <-> 2,3-Dihydroxybenzoate + H+ + NADH  (cytosol)
   Genes: ECP03047773_RS19565
Subsystem: Biosynthesis of siderophore group nonribosomal peptides

1. Glucose-1-Phosphate Thymidylyltransferase, EC 2.7.7.24
   dTTP + D-Glucose 1-phosphate + H+ -> dTDP-glucose(2-) + Diphosphate  (cytosol)
   Genes: ECP03047773_RS03225 or ECP03047773_RS20570
2. DTDPglucose 4, 6-Dehydratase, EC 4.2.1.46
   dTDP-glucose(2-) -> dTDP-4-dehydro-6-deoxy-alpha-D-glucose(2-) + H2O  (cytosol)
   Genes: ECP03047773_RS03230
Subsystem: Nucleotide sugar metabolism

1. B-galactosidase (Lactulose)
   H2O + Lactulose -> D-Fructose + D-Galactose  (cytosol)
   Genes: 1116165.3.674_12.peg
Subsystem: Heparan sulfate degradation

1. glutamyl-tRNA reductase, EC 1.2.1.70
   L-Glutamyl-tRNA(Glu) + H+ + NADPH -> L-Glutamate 1-semialdehyde + NADP+ + tRNA (Glu)  (cytosol)
   Genes: ECP03047773_RS16285
2. Glutamyl-tRNA synthetase, EC 6.1.1.17
   ATP + L-glutamate + tRNA (Glu) -> AMP + L-Glutamyl-tRNA(Glu) + Diphosphate  (cytosol)
   Genes: ECP03047773_RS10565
Subsystem: tRNA Charging

1. Carboxylic Acid Dissociation, EC 4.2.1.1
   CO2 + H2O <-> H+ + Bicarbonate  (cytosol)
   Genes: ECP03047773_RS21600 or ECP03047773_RS20670
Subsystem: Miscellaneous

1. Isopentenyl-Diphosphate D-Isomerase, EC 5.3.3.2
   Isopentenyl diphosphate <-> Dimethylallyl diphosphate  (cytosol)
   Genes: ECP03047773_RS07745
Subsystem: Squalene and cholesterol synthesis

1. Inorganic Diphosphatase, EC 3.6.1.1
   H2O + Diphosphate -> H+ + 2 phosphate  (cytosol)
   Genes: ECP03047773_RS01035
Subsystem: Oxidative phosphorylation

1. RE1944, EC 2.3.1.65
   ATP + Lipoate <-> lipoyl-AMP(1-) + Diphosphate  (cytosol)
   Genes: ECP03047773_RS29690 or ECP03047773_RS29695
Subsystem: Lipoate metabolism

1. Selenophosphate Synthase, EC 2.7.9.3
   ATP + H2O + Selenide -> AMP + phosphate + Selenophosphate  (cytosol)
   Genes: ECP03047773_RS13630
Subsystem: Selenoamino acid metabolism

1. Acetyl-CoA:acetoacetyl-CoA transferase, alpha subunit (EC 2.8.3.8), EC 2.8.3.-
   Naphthyl-2-methyl-succinic acid + Succinyl-CoA <-> Naphthyl-2-methyl-succinyl-CoA + Succinate  (cytosol)
   Genes: (ECP03047773_RS11345 or ECP03047773_RS13980) and (ECP03047773_RS11350 or ECP03047773_RS13980)
Subsystem: Naphthalene degradation